iMR539_curated (GabYvonDurocher/etcGEMs): Lysine Biosynthesis DAP Pathway
Organism: an organism or community that the file does not name
8 reactions and 7 genes.

reaction | equation | compartment | EC | gene rule | PMID
rxn00337[c0]: ATP:L-aspartate 4-phosphotransferase | H+ + ATP + L-Aspartate <-> ADP + 4-Phospho-L-aspartate | cytosol | 2.7.2.4 | MMP1017 | -
rxn01644[c0]: L-Aspartate-4-semialdehyde hydro-lyase (adding pyruvate and | L-Aspartate4-semialdehyde + Pyruvate -> H+ + 2 H2O + Dihydrodipicolinate | cytosol | 4.2.1.52 | MMP0576 | -
rxn02929[c0]: 2,3,4,5-Tetrahydrodipicolinate:NADP+ oxidoreductase | H+ + NADPH + Dihydrodipicolinate -> NADP + tetrahydrodipicolinate | cytosol | 1.3.1.26 | MMP0923 | -
rxn03030[c0]: Acetyl-CoA:L-2,3,4,5-tetrahydrodipicolinate N2-acetyltransferase | Acetyl-CoA + H2O + tetrahydrodipicolinate -> CoA + L-2-Acetamido-6-oxopimelate | cytosol | 2.3.1.89 | MMP0350 | -
rxn03086[c0]: Acetyl-L,L-diaminopimelate aminotransferase | L-Glutamate + L-2-Acetamido-6-oxopimelate -> 2-Oxoglutarate + N-acetyl-LL-2,6-diaminopimelate | cytosol | 2.6.1.- | MMP1072 | -
rxn01972[c0]: N6-Acetyl-LL-2,6-diaminoheptanedioate amidohydrolase | H2O + N-acetyl-LL-2,6-diaminopimelate -> Acetate + LL-2,6-Diaminopimelate | cytosol | 3.5.1.47 | - | -
rxn01974[c0]: LL-2,6-Diaminoheptanedioate 2-epimerase | LL-2,6-Diaminopimelate <-> meso-2,6-Diaminopimelate | cytosol | 5.1.1.7 | MMP0917 | -
rxn00313[c0]: meso-2,6-Diaminoheptanedioate carboxy-lyase | H+ + meso-2,6-Diaminopimelate -> CO2 + L-Lysine | cytosol | 4.1.1.20 | MMP1200 | -

Genes: MMP0917, MMP1200, MMP1017, MMP0576, MMP0350, MMP1072, MMP0923